A KEGG organism pathway
Organism: Pseudomonas sp. JY-Q (Prokaryotes > Bacteria > other Gammaproteobacteria > Pseudomonas)
The steps and any description are KEGG's general ones. This genome's genes are matched to them by orthology.

Genes:
- AA098_02365: channel protein TolC [K12340]
- AA098_22195: general secretion pathway protein GspD [K02453]
- AA098_12350: secretion type II protein [K02453]
- AA098_22200: pilus assembly protein PilZ [K02452]
- AA098_22185: general secretion pathway protein GspF [K02455]
- AA098_15425: type II secretion system protein [K02455]
- AA098_22180: general secretion pathway protein GspG [K02456]
- AA098_12355: general secretion pathway protein GspG [K02456]
- AA098_12360: type II secretion system protein G [K02456]
- AA098_15420: general secretion pathway protein GspG [K02456]
- AA098_22175: general secretion pathway protein GspH [K02457]
- AA098_22170: type II secretion system protein I [K02458]
- AA098_22165: type II secretion pathway protein XcpW [K02459]
- AA098_22215: general secretion pathway protein GspK [K02460]
- AA098_22160: general secretion pathway protein GspL [K02461]
- AA098_22190: general secretion pathway protein GspE [K02454; EC 7.4.2.8]
- AA098_01025: type II secretion system protein E [K02454; EC 7.4.2.8]
- AA098_12325: general secretion pathway protein GspE [K02454; EC 7.4.2.8]
- secD (AA098_23270): preprotein translocase subunit SecD [K03072]
- AA098_23265: preprotein translocase subunit SecF [K03074]
- AA098_25230: preprotein translocase subunit SecE [K03073]
- AA098_04275: preprotein translocase subunit SecG [K03075]
- secY (AA098_25065): preprotein translocase subunit SecY [K03076]
- AA098_23275: preprotein translocase subunit YajC [K03210]
- AA098_27665: membrane protein insertase [K03217]
- secA (AA098_05295): preprotein translocase subunit SecA [K03070; EC 7.4.2.8]
- AA098_01425: cell division protein FtsY [K03110]
- AA098_01715: preprotein translocase subunit SecB [K03071]
- AA098_05885: RNA-binding protein [K03106; EC 3.6.5.4]
- tatA (AA098_21280): preprotein translocase subunit SecA [K03116]
- AA098_22220: prohead protease [K03116]
- tatA (AA098_01885): preprotein translocase subunit SecA [K03116]
- AA098_03820: preprotein translocase subunit TatA [K03116]
- AA098_04025: preprotein translocase subunit TatA [K03116]
- AA098_22225: preprotein translocase subunit TatA [K03117]
- AA098_01880: preprotein translocase subunit TatA [K03117]
- AA098_21285: twin-arginine protein translocation system subunit TatC [K03118]
- AA098_22230: twin-arginine protein translocation system subunit TatC [K03118]
- AA098_01875: twin-arginine protein translocation system subunit TatC [K03118]
- AA098_05830: TPS family activation/secretion protein [K11017]
- AA098_05825: filamentous hemagglutinin [K11016]
- AA098_18555: type VI secretion protein VgrG [K11904]
- AA098_12410: type VI secretion protein VgrG [K11904]
- AA098_13400: type IV secretion protein Rhs [K11904]
- AA098_15250: type VI secretion protein VgrG [K11904]
- AA098_16760: type VI secretion protein VgrG [K11904]
- AA098_18550: major exported protein [K11903]
- AA098_20455: fimbrial protein [K11903]
- AA098_13240: fimbrial protein [K11903]
- AA098_16755: major exported protein [K11903]
- AA098_18535: hypothetical protein [K11906]
- AA098_13270: lipoprotein [K11906]
- AA098_16740: hypothetical protein [K11906]
- AA098_18490: type VI secretion protein VasK [K11891]
- AA098_13245: membrane protein [K11891]
- AA098_13255: ImcF-like family protein [K11891]
- AA098_16690: type VI secretion protein VasK [K11891]
- AA098_18545: type VI secretion system protein [K11892]
- AA098_13260: type VI secretion system protein ImpK [K11892]
- AA098_15245: type VI secretion system protein [K11892]
- AA098_16750: type VI secretion system protein [K11892]
- AA098_13275: ATPase AAA [K11907]

Name of this pathway: Bacterial secretion system - Pseudomonas sp. JY-Q
KEGG pathway psjy03070
Class: Environmental Information Processing > Membrane transport
